Transport, Outer Membrane Porin in Escherichia coli str. K-12 substr. MG1655 (part 1 of 8)
Subsystem of iML1515_RBA (SchubertP/DeleteriousGenes), a genome-scale metabolic model of Escherichia coli str. K-12 substr. MG1655. It holds 1101 reactions and 6 genes.

reaction | equation | compartment | EC | gene rule | PMID
Meso-2,6-Diaminoheptanedioate transport via diffusion (extracellular to periplasm) (iso1) | Meso-2,6-Diaminoheptanedioate [extracellular space] + rev efficiency 26DAHtex_iso1_enzyme [cytosol] <-> Meso-2,6-Diaminoheptanedioate [periplasm] + fwd efficiency 26DAHtex_iso1_enzyme [cytosol] | several | - | phoE | -
Meso-2,6-Diaminoheptanedioate transport via diffusion (extracellular to periplasm) (iso2) | Meso-2,6-Diaminoheptanedioate [extracellular space] + rev efficiency 26DAHtex_iso2_enzyme [cytosol] <-> Meso-2,6-Diaminoheptanedioate [periplasm] + fwd efficiency 26DAHtex_iso2_enzyme [cytosol] | several | - | ompF | -
Meso-2,6-Diaminoheptanedioate transport via diffusion (extracellular to periplasm) (iso3) | Meso-2,6-Diaminoheptanedioate [extracellular space] + rev efficiency 26DAHtex_iso3_enzyme [cytosol] <-> Meso-2,6-Diaminoheptanedioate [periplasm] + fwd efficiency 26DAHtex_iso3_enzyme [cytosol] | several | - | ompN | -
Meso-2,6-Diaminoheptanedioate transport via diffusion (extracellular to periplasm) (iso4) | Meso-2,6-Diaminoheptanedioate [extracellular space] + rev efficiency 26DAHtex_iso4_enzyme [cytosol] <-> Meso-2,6-Diaminoheptanedioate [periplasm] + fwd efficiency 26DAHtex_iso4_enzyme [cytosol] | several | - | ompC | -
3-hydroxycinnamic acid transport via diffusion (extracellular to periplasm) (iso1) | 3-hydroxycinnamic acid [extracellular space] + rev efficiency HCINNMtex_iso1_enzyme [cytosol] <-> 3-hydroxycinnamic acid [periplasm] + fwd efficiency HCINNMtex_iso1_enzyme [cytosol] | several | - | phoE | -
3-hydroxycinnamic acid transport via diffusion (extracellular to periplasm) (iso2) | 3-hydroxycinnamic acid [extracellular space] + rev efficiency HCINNMtex_iso2_enzyme [cytosol] <-> 3-hydroxycinnamic acid [periplasm] + fwd efficiency HCINNMtex_iso2_enzyme [cytosol] | several | - | ompF | -
3-hydroxycinnamic acid transport via diffusion (extracellular to periplasm) (iso3) | 3-hydroxycinnamic acid [extracellular space] + rev efficiency HCINNMtex_iso3_enzyme [cytosol] <-> 3-hydroxycinnamic acid [periplasm] + fwd efficiency HCINNMtex_iso3_enzyme [cytosol] | several | - | ompN | -
3-hydroxycinnamic acid transport via diffusion (extracellular to periplasm) (iso4) | 3-hydroxycinnamic acid [extracellular space] + rev efficiency HCINNMtex_iso4_enzyme [cytosol] <-> 3-hydroxycinnamic acid [periplasm] + fwd efficiency HCINNMtex_iso4_enzyme [cytosol] | several | - | ompC | -
3-(3-hydroxyphenyl)propionate transport via diffusion (extracellular to periplasm) (iso1) | 3-(3-hydroxy-phenyl)propionate [extracellular space] + rev efficiency HPPPNtex_iso1_enzyme [cytosol] <-> 3-(3-hydroxy-phenyl)propionate [periplasm] + fwd efficiency HPPPNtex_iso1_enzyme [cytosol] | several | - | phoE | -
3-(3-hydroxyphenyl)propionate transport via diffusion (extracellular to periplasm) (iso2) | 3-(3-hydroxy-phenyl)propionate [extracellular space] + rev efficiency HPPPNtex_iso2_enzyme [cytosol] <-> 3-(3-hydroxy-phenyl)propionate [periplasm] + fwd efficiency HPPPNtex_iso2_enzyme [cytosol] | several | - | ompF | -
3-(3-hydroxyphenyl)propionate transport via diffusion (extracellular to periplasm) (iso3) | 3-(3-hydroxy-phenyl)propionate [extracellular space] + rev efficiency HPPPNtex_iso3_enzyme [cytosol] <-> 3-(3-hydroxy-phenyl)propionate [periplasm] + fwd efficiency HPPPNtex_iso3_enzyme [cytosol] | several | - | ompN | -
3-(3-hydroxyphenyl)propionate transport via diffusion (extracellular to periplasm) (iso4) | 3-(3-hydroxy-phenyl)propionate [extracellular space] + rev efficiency HPPPNtex_iso4_enzyme [cytosol] <-> 3-(3-hydroxy-phenyl)propionate [periplasm] + fwd efficiency HPPPNtex_iso4_enzyme [cytosol] | several | - | ompC | -
Acetate transport via diffusion (extracellular to periplasm) (iso1) | Acetate [extracellular space] + rev efficiency ACtex_iso1_enzyme [cytosol] <-> Acetate [periplasm] + fwd efficiency ACtex_iso1_enzyme [cytosol] | several | - | phoE | -
Acetate transport via diffusion (extracellular to periplasm) (iso2) | Acetate [extracellular space] + rev efficiency ACtex_iso2_enzyme [cytosol] <-> Acetate [periplasm] + fwd efficiency ACtex_iso2_enzyme [cytosol] | several | - | ompF | -
Acetate transport via diffusion (extracellular to periplasm) (iso3) | Acetate [extracellular space] + rev efficiency ACtex_iso3_enzyme [cytosol] <-> Acetate [periplasm] + fwd efficiency ACtex_iso3_enzyme [cytosol] | several | - | ompN | -
Acetate transport via diffusion (extracellular to periplasm) (iso4) | Acetate [extracellular space] + rev efficiency ACtex_iso4_enzyme [cytosol] <-> Acetate [periplasm] + fwd efficiency ACtex_iso4_enzyme [cytosol] | several | - | ompC | -
Acetaldehyde transport via diffusion (extracellular to periplasm) (iso1) | Acetaldehyde [extracellular space] + rev efficiency ACALDtex_iso1_enzyme [cytosol] <-> Acetaldehyde [periplasm] + fwd efficiency ACALDtex_iso1_enzyme [cytosol] | several | - | phoE | -
Acetaldehyde transport via diffusion (extracellular to periplasm) (iso2) | Acetaldehyde [extracellular space] + rev efficiency ACALDtex_iso2_enzyme [cytosol] <-> Acetaldehyde [periplasm] + fwd efficiency ACALDtex_iso2_enzyme [cytosol] | several | - | ompF | -
Acetaldehyde transport via diffusion (extracellular to periplasm) (iso3) | Acetaldehyde [extracellular space] + rev efficiency ACALDtex_iso3_enzyme [cytosol] <-> Acetaldehyde [periplasm] + fwd efficiency ACALDtex_iso3_enzyme [cytosol] | several | - | ompN | -
Acetaldehyde transport via diffusion (extracellular to periplasm) (iso4) | Acetaldehyde [extracellular space] + rev efficiency ACALDtex_iso4_enzyme [cytosol] <-> Acetaldehyde [periplasm] + fwd efficiency ACALDtex_iso4_enzyme [cytosol] | several | - | ompC | -
N-acetyl-D-mannosamine transport via diffusion (extracellular to periplasm) (iso1) | N-Acetyl-D-mannosamine [extracellular space] + rev efficiency ACMANAtex_iso1_enzyme [cytosol] <-> N-Acetyl-D-mannosamine [periplasm] + fwd efficiency ACMANAtex_iso1_enzyme [cytosol] | several | - | phoE | -
N-acetyl-D-mannosamine transport via diffusion (extracellular to periplasm) (iso2) | N-Acetyl-D-mannosamine [extracellular space] + rev efficiency ACMANAtex_iso2_enzyme [cytosol] <-> N-Acetyl-D-mannosamine [periplasm] + fwd efficiency ACMANAtex_iso2_enzyme [cytosol] | several | - | ompF | -
N-acetyl-D-mannosamine transport via diffusion (extracellular to periplasm) (iso3) | N-Acetyl-D-mannosamine [extracellular space] + rev efficiency ACMANAtex_iso3_enzyme [cytosol] <-> N-Acetyl-D-mannosamine [periplasm] + fwd efficiency ACMANAtex_iso3_enzyme [cytosol] | several | - | ompN | -
N-acetyl-D-mannosamine transport via diffusion (extracellular to periplasm) (iso4) | N-Acetyl-D-mannosamine [extracellular space] + rev efficiency ACMANAtex_iso4_enzyme [cytosol] <-> N-Acetyl-D-mannosamine [periplasm] + fwd efficiency ACMANAtex_iso4_enzyme [cytosol] | several | - | ompC | -
N-acetylmuramate transport via diffusion (extracellular to periplasm) (iso1) | N-Acetylmuramate [extracellular space] -> N-Acetylmuramate [periplasm] + fwd efficiency ACMUMtex_iso1_enzyme [cytosol] | several | - | phoE | -
N-acetylmuramate transport via diffusion (extracellular to periplasm) (iso2) | N-Acetylmuramate [extracellular space] -> N-Acetylmuramate [periplasm] + fwd efficiency ACMUMtex_iso2_enzyme [cytosol] | several | - | ompF | -
N-acetylmuramate transport via diffusion (extracellular to periplasm) (iso3) | N-Acetylmuramate [extracellular space] -> N-Acetylmuramate [periplasm] + fwd efficiency ACMUMtex_iso3_enzyme [cytosol] | several | - | ompN | -
N-acetylmuramate transport via diffusion (extracellular to periplasm) (iso4) | N-Acetylmuramate [extracellular space] -> N-Acetylmuramate [periplasm] + fwd efficiency ACMUMtex_iso4_enzyme [cytosol] | several | - | ompC | -
L-glutamate transport via diffusion (extracellular to periplasm) (iso1) | L-Glutamate [extracellular space] + rev efficiency GLUtex_iso1_enzyme [cytosol] <-> L-Glutamate [periplasm] + fwd efficiency GLUtex_iso1_enzyme [cytosol] | several | - | phoE | -
L-glutamate transport via diffusion (extracellular to periplasm) (iso2) | L-Glutamate [extracellular space] + rev efficiency GLUtex_iso2_enzyme [cytosol] <-> L-Glutamate [periplasm] + fwd efficiency GLUtex_iso2_enzyme [cytosol] | several | - | ompF | -
L-glutamate transport via diffusion (extracellular to periplasm) (iso3) | L-Glutamate [extracellular space] + rev efficiency GLUtex_iso3_enzyme [cytosol] <-> L-Glutamate [periplasm] + fwd efficiency GLUtex_iso3_enzyme [cytosol] | several | - | ompN | -
L-glutamate transport via diffusion (extracellular to periplasm) (iso4) | L-Glutamate [extracellular space] + rev efficiency GLUtex_iso4_enzyme [cytosol] <-> L-Glutamate [periplasm] + fwd efficiency GLUtex_iso4_enzyme [cytosol] | several | - | ompC | -
Glycine transport via diffusion (extracellular to periplasm) (iso1) | Glycine [extracellular space] + rev efficiency GLYtex_iso1_enzyme [cytosol] <-> Glycine [periplasm] + fwd efficiency GLYtex_iso1_enzyme [cytosol] | several | - | phoE | -
Glycine transport via diffusion (extracellular to periplasm) (iso2) | Glycine [extracellular space] + rev efficiency GLYtex_iso2_enzyme [cytosol] <-> Glycine [periplasm] + fwd efficiency GLYtex_iso2_enzyme [cytosol] | several | - | ompF | -
Glycine transport via diffusion (extracellular to periplasm) (iso3) | Glycine [extracellular space] + rev efficiency GLYtex_iso3_enzyme [cytosol] <-> Glycine [periplasm] + fwd efficiency GLYtex_iso3_enzyme [cytosol] | several | - | ompN | -
Glycine transport via diffusion (extracellular to periplasm) (iso4) | Glycine [extracellular space] + rev efficiency GLYtex_iso4_enzyme [cytosol] <-> Glycine [periplasm] + fwd efficiency GLYtex_iso4_enzyme [cytosol] | several | - | ompC | -
Glyceraldehyde transport via diffusion (extracellular to periplasm) (iso1) | D-Glyceraldehyde [extracellular space] + rev efficiency GLYALDtex_iso1_enzyme [cytosol] <-> D-Glyceraldehyde [periplasm] + fwd efficiency GLYALDtex_iso1_enzyme [cytosol] | several | - | phoE | -
Glyceraldehyde transport via diffusion (extracellular to periplasm) (iso2) | D-Glyceraldehyde [extracellular space] + rev efficiency GLYALDtex_iso2_enzyme [cytosol] <-> D-Glyceraldehyde [periplasm] + fwd efficiency GLYALDtex_iso2_enzyme [cytosol] | several | - | ompF | -
Glyceraldehyde transport via diffusion (extracellular to periplasm) (iso3) | D-Glyceraldehyde [extracellular space] + rev efficiency GLYALDtex_iso3_enzyme [cytosol] <-> D-Glyceraldehyde [periplasm] + fwd efficiency GLYALDtex_iso3_enzyme [cytosol] | several | - | ompN | -
Glyceraldehyde transport via diffusion (extracellular to periplasm) (iso4) | D-Glyceraldehyde [extracellular space] + rev efficiency GLYALDtex_iso4_enzyme [cytosol] <-> D-Glyceraldehyde [periplasm] + fwd efficiency GLYALDtex_iso4_enzyme [cytosol] | several | - | ompC | -
Glycine betaine transport via diffusion (extracellular to periplasm) (iso1) | Glycine betaine [extracellular space] + rev efficiency GLYBtex_iso1_enzyme [cytosol] <-> Glycine betaine [periplasm] + fwd efficiency GLYBtex_iso1_enzyme [cytosol] | several | - | phoE | -
Glycine betaine transport via diffusion (extracellular to periplasm) (iso2) | Glycine betaine [extracellular space] + rev efficiency GLYBtex_iso2_enzyme [cytosol] <-> Glycine betaine [periplasm] + fwd efficiency GLYBtex_iso2_enzyme [cytosol] | several | - | ompF | -
Glycine betaine transport via diffusion (extracellular to periplasm) (iso3) | Glycine betaine [extracellular space] + rev efficiency GLYBtex_iso3_enzyme [cytosol] <-> Glycine betaine [periplasm] + fwd efficiency GLYBtex_iso3_enzyme [cytosol] | several | - | ompN | -
Glycine betaine transport via diffusion (extracellular to periplasm) (iso4) | Glycine betaine [extracellular space] + rev efficiency GLYBtex_iso4_enzyme [cytosol] <-> Glycine betaine [periplasm] + fwd efficiency GLYBtex_iso4_enzyme [cytosol] | several | - | ompC | -
Glycerol transport via diffusion (extracellular to periplasm) (iso1) | Glycerol [extracellular space] + rev efficiency GLYCtex_iso1_enzyme [cytosol] <-> Glycerol [periplasm] + fwd efficiency GLYCtex_iso1_enzyme [cytosol] | several | - | phoE | -
Glycerol transport via diffusion (extracellular to periplasm) (iso2) | Glycerol [extracellular space] + rev efficiency GLYCtex_iso2_enzyme [cytosol] <-> Glycerol [periplasm] + fwd efficiency GLYCtex_iso2_enzyme [cytosol] | several | - | ompF | -
Glycerol transport via diffusion (extracellular to periplasm) (iso3) | Glycerol [extracellular space] + rev efficiency GLYCtex_iso3_enzyme [cytosol] <-> Glycerol [periplasm] + fwd efficiency GLYCtex_iso3_enzyme [cytosol] | several | - | ompN | -
Glycerol transport via diffusion (extracellular to periplasm) (iso4) | Glycerol [extracellular space] + rev efficiency GLYCtex_iso4_enzyme [cytosol] <-> Glycerol [periplasm] + fwd efficiency GLYCtex_iso4_enzyme [cytosol] | several | - | ompC | -
Glycerol-3-phosphate transport via diffusion (extracellular to periplasm) (iso1) | Glycerol 3-phosphate [extracellular space] + rev efficiency GLYC3Ptex_iso1_enzyme [cytosol] <-> Glycerol 3-phosphate [periplasm] + fwd efficiency GLYC3Ptex_iso1_enzyme [cytosol] | several | - | phoE | -
Glycerol-3-phosphate transport via diffusion (extracellular to periplasm) (iso2) | Glycerol 3-phosphate [extracellular space] + rev efficiency GLYC3Ptex_iso2_enzyme [cytosol] <-> Glycerol 3-phosphate [periplasm] + fwd efficiency GLYC3Ptex_iso2_enzyme [cytosol] | several | - | ompF | -
Glycerol-3-phosphate transport via diffusion (extracellular to periplasm) (iso3) | Glycerol 3-phosphate [extracellular space] + rev efficiency GLYC3Ptex_iso3_enzyme [cytosol] <-> Glycerol 3-phosphate [periplasm] + fwd efficiency GLYC3Ptex_iso3_enzyme [cytosol] | several | - | ompN | -
Glycerol-3-phosphate transport via diffusion (extracellular to periplasm) (iso4) | Glycerol 3-phosphate [extracellular space] + rev efficiency GLYC3Ptex_iso4_enzyme [cytosol] <-> Glycerol 3-phosphate [periplasm] + fwd efficiency GLYC3Ptex_iso4_enzyme [cytosol] | several | - | ompC | -
Glycolate transport via diffusion (extracellular to periplasm) (iso1) | Glycolate [extracellular space] + rev efficiency GLYCLTtex_iso1_enzyme [cytosol] <-> Glycolate [periplasm] + fwd efficiency GLYCLTtex_iso1_enzyme [cytosol] | several | - | phoE | -
Glycolate transport via diffusion (extracellular to periplasm) (iso2) | Glycolate [extracellular space] + rev efficiency GLYCLTtex_iso2_enzyme [cytosol] <-> Glycolate [periplasm] + fwd efficiency GLYCLTtex_iso2_enzyme [cytosol] | several | - | ompF | -
Glycolate transport via diffusion (extracellular to periplasm) (iso3) | Glycolate [extracellular space] + rev efficiency GLYCLTtex_iso3_enzyme [cytosol] <-> Glycolate [periplasm] + fwd efficiency GLYCLTtex_iso3_enzyme [cytosol] | several | - | ompN | -
Glycolate transport via diffusion (extracellular to periplasm) (iso4) | Glycolate [extracellular space] + rev efficiency GLYCLTtex_iso4_enzyme [cytosol] <-> Glycolate [periplasm] + fwd efficiency GLYCLTtex_iso4_enzyme [cytosol] | several | - | ompC | -
GTP transport via diffusion (extracellular to periplasm) (iso1) | GTP [extracellular space] + rev efficiency GTPtex_iso1_enzyme [cytosol] <-> GTP [periplasm] + fwd efficiency GTPtex_iso1_enzyme [cytosol] | several | - | phoE | -
GTP transport via diffusion (extracellular to periplasm) (iso2) | GTP [extracellular space] + rev efficiency GTPtex_iso2_enzyme [cytosol] <-> GTP [periplasm] + fwd efficiency GTPtex_iso2_enzyme [cytosol] | several | - | ompF | -
GTP transport via diffusion (extracellular to periplasm) (iso3) | GTP [extracellular space] + rev efficiency GTPtex_iso3_enzyme [cytosol] <-> GTP [periplasm] + fwd efficiency GTPtex_iso3_enzyme [cytosol] | several | - | ompN | -
GTP transport via diffusion (extracellular to periplasm) (iso4) | GTP [extracellular space] + rev efficiency GTPtex_iso4_enzyme [cytosol] <-> GTP [periplasm] + fwd efficiency GTPtex_iso4_enzyme [cytosol] | several | - | ompC | -
Proton transport via diffusion (extracellular to periplasm) (iso1) | H+ [extracellular space] + rev efficiency Htex_iso1_enzyme [cytosol] <-> H+ [periplasm] + fwd efficiency Htex_iso1_enzyme [cytosol] | several | - | phoE | -
Proton transport via diffusion (extracellular to periplasm) (iso2) | H+ [extracellular space] + rev efficiency Htex_iso2_enzyme [cytosol] <-> H+ [periplasm] + fwd efficiency Htex_iso2_enzyme [cytosol] | several | - | ompF | -
Proton transport via diffusion (extracellular to periplasm) (iso3) | H+ [extracellular space] + rev efficiency Htex_iso3_enzyme [cytosol] <-> H+ [periplasm] + fwd efficiency Htex_iso3_enzyme [cytosol] | several | - | ompN | -
Proton transport via diffusion (extracellular to periplasm) (iso4) | H+ [extracellular space] + rev efficiency Htex_iso4_enzyme [cytosol] <-> H+ [periplasm] + fwd efficiency Htex_iso4_enzyme [cytosol] | several | - | ompC | -
Hydrogen transport via diffusion (extracellular to periplasm) (iso1) | Hydrogen [extracellular space] + rev efficiency H2tex_iso1_enzyme [cytosol] <-> Hydrogen [periplasm] + fwd efficiency H2tex_iso1_enzyme [cytosol] | several | - | phoE | -
Hydrogen transport via diffusion (extracellular to periplasm) (iso2) | Hydrogen [extracellular space] + rev efficiency H2tex_iso2_enzyme [cytosol] <-> Hydrogen [periplasm] + fwd efficiency H2tex_iso2_enzyme [cytosol] | several | - | ompF | -
Hydrogen transport via diffusion (extracellular to periplasm) (iso3) | Hydrogen [extracellular space] + rev efficiency H2tex_iso3_enzyme [cytosol] <-> Hydrogen [periplasm] + fwd efficiency H2tex_iso3_enzyme [cytosol] | several | - | ompN | -
Hydrogen transport via diffusion (extracellular to periplasm) (iso4) | Hydrogen [extracellular space] + rev efficiency H2tex_iso4_enzyme [cytosol] <-> Hydrogen [periplasm] + fwd efficiency H2tex_iso4_enzyme [cytosol] | several | - | ompC | -
H2O transport via diffusion (extracellular to periplasm) (iso1) | H2O [extracellular space] + rev efficiency H2Otex_iso1_enzyme [cytosol] <-> H2O [periplasm] + fwd efficiency H2Otex_iso1_enzyme [cytosol] | several | - | phoE | -
H2O transport via diffusion (extracellular to periplasm) (iso2) | H2O [extracellular space] + rev efficiency H2Otex_iso2_enzyme [cytosol] <-> H2O [periplasm] + fwd efficiency H2Otex_iso2_enzyme [cytosol] | several | - | ompF | -
H2O transport via diffusion (extracellular to periplasm) (iso3) | H2O [extracellular space] + rev efficiency H2Otex_iso3_enzyme [cytosol] <-> H2O [periplasm] + fwd efficiency H2Otex_iso3_enzyme [cytosol] | several | - | ompN | -
H2O transport via diffusion (extracellular to periplasm) (iso4) | H2O [extracellular space] + rev efficiency H2Otex_iso4_enzyme [cytosol] <-> H2O [periplasm] + fwd efficiency H2Otex_iso4_enzyme [cytosol] | several | - | ompC | -
H2O transport via diffusion (extracellular to periplasm) (iso5) | H2O [extracellular space] + rev efficiency H2Otex_iso5_enzyme [cytosol] <-> H2O [periplasm] + fwd efficiency H2Otex_iso5_enzyme [cytosol] | several | - | ompL | -
1,5-Diaminopentane transport via diffusion (extracellular to periplasm) (iso1) | 1,5-Diaminopentane [extracellular space] + rev efficiency DAPtex_iso1_enzyme [cytosol] <-> 1,5-Diaminopentane [periplasm] + fwd efficiency DAPtex_iso1_enzyme [cytosol] | several | - | phoE | -
1,5-Diaminopentane transport via diffusion (extracellular to periplasm) (iso2) | 1,5-Diaminopentane [extracellular space] + rev efficiency DAPtex_iso2_enzyme [cytosol] <-> 1,5-Diaminopentane [periplasm] + fwd efficiency DAPtex_iso2_enzyme [cytosol] | several | - | ompF | -
1,5-Diaminopentane transport via diffusion (extracellular to periplasm) (iso3) | 1,5-Diaminopentane [extracellular space] + rev efficiency DAPtex_iso3_enzyme [cytosol] <-> 1,5-Diaminopentane [periplasm] + fwd efficiency DAPtex_iso3_enzyme [cytosol] | several | - | ompN | -
1,5-Diaminopentane transport via diffusion (extracellular to periplasm) (iso4) | 1,5-Diaminopentane [extracellular space] + rev efficiency DAPtex_iso4_enzyme [cytosol] <-> 1,5-Diaminopentane [periplasm] + fwd efficiency DAPtex_iso4_enzyme [cytosol] | several | - | ompC | -
(S)-Propane-1,2-diol transport via diffusion (extracellular to periplasm) (iso1) | (S)-Propane-1,2-diol [extracellular space] + rev efficiency 12PPDStex_iso1_enzyme [cytosol] <-> (S)-Propane-1,2-diol [periplasm] + fwd efficiency 12PPDStex_iso1_enzyme [cytosol] | several | - | phoE | -
(S)-Propane-1,2-diol transport via diffusion (extracellular to periplasm) (iso2) | (S)-Propane-1,2-diol [extracellular space] + rev efficiency 12PPDStex_iso2_enzyme [cytosol] <-> (S)-Propane-1,2-diol [periplasm] + fwd efficiency 12PPDStex_iso2_enzyme [cytosol] | several | - | ompF | -
(S)-Propane-1,2-diol transport via diffusion (extracellular to periplasm) (iso3) | (S)-Propane-1,2-diol [extracellular space] + rev efficiency 12PPDStex_iso3_enzyme [cytosol] <-> (S)-Propane-1,2-diol [periplasm] + fwd efficiency 12PPDStex_iso3_enzyme [cytosol] | several | - | ompN | -
(S)-Propane-1,2-diol transport via diffusion (extracellular to periplasm) (iso4) | (S)-Propane-1,2-diol [extracellular space] + rev efficiency 12PPDStex_iso4_enzyme [cytosol] <-> (S)-Propane-1,2-diol [periplasm] + fwd efficiency 12PPDStex_iso4_enzyme [cytosol] | several | - | ompC | -
2-dehydro-3-deoxy-D-gluconate transport via diffusion (extracellular to periplasm) (iso1) | 2-Dehydro-3-deoxy-D-gluconate [extracellular space] + rev efficiency DDGLCNtex_iso1_enzyme [cytosol] <-> 2-Dehydro-3-deoxy-D-gluconate [periplasm] + fwd efficiency DDGLCNtex_iso1_enzyme [cytosol] | several | - | phoE | -
2-dehydro-3-deoxy-D-gluconate transport via diffusion (extracellular to periplasm) (iso2) | 2-Dehydro-3-deoxy-D-gluconate [extracellular space] + rev efficiency DDGLCNtex_iso2_enzyme [cytosol] <-> 2-Dehydro-3-deoxy-D-gluconate [periplasm] + fwd efficiency DDGLCNtex_iso2_enzyme [cytosol] | several | - | ompF | -
2-dehydro-3-deoxy-D-gluconate transport via diffusion (extracellular to periplasm) (iso3) | 2-Dehydro-3-deoxy-D-gluconate [extracellular space] + rev efficiency DDGLCNtex_iso3_enzyme [cytosol] <-> 2-Dehydro-3-deoxy-D-gluconate [periplasm] + fwd efficiency DDGLCNtex_iso3_enzyme [cytosol] | several | - | ompN | -
2-dehydro-3-deoxy-D-gluconate transport via diffusion (extracellular to periplasm) (iso4) | 2-Dehydro-3-deoxy-D-gluconate [extracellular space] + rev efficiency DDGLCNtex_iso4_enzyme [cytosol] <-> 2-Dehydro-3-deoxy-D-gluconate [periplasm] + fwd efficiency DDGLCNtex_iso4_enzyme [cytosol] | several | - | ompC | -
D-galacturonate transport via diffusion (extracellular to periplasm) (iso1) | D-Galacturonate [extracellular space] + rev efficiency GALURtex_iso1_enzyme [cytosol] <-> D-Galacturonate [periplasm] + fwd efficiency GALURtex_iso1_enzyme [cytosol] | several | - | phoE | -
D-galacturonate transport via diffusion (extracellular to periplasm) (iso2) | D-Galacturonate [extracellular space] + rev efficiency GALURtex_iso2_enzyme [cytosol] <-> D-Galacturonate [periplasm] + fwd efficiency GALURtex_iso2_enzyme [cytosol] | several | - | ompF | -
D-galacturonate transport via diffusion (extracellular to periplasm) (iso3) | D-Galacturonate [extracellular space] + rev efficiency GALURtex_iso3_enzyme [cytosol] <-> D-Galacturonate [periplasm] + fwd efficiency GALURtex_iso3_enzyme [cytosol] | several | - | ompN | -
D-galacturonate transport via diffusion (extracellular to periplasm) (iso4) | D-Galacturonate [extracellular space] + rev efficiency GALURtex_iso4_enzyme [cytosol] <-> D-Galacturonate [periplasm] + fwd efficiency GALURtex_iso4_enzyme [cytosol] | several | - | ompC | -
D-galactose transport via diffusion (extracellular to periplasm) (iso1) | D-Galactose [extracellular space] + rev efficiency GALtex_iso1_enzyme [cytosol] <-> D-Galactose [periplasm] + fwd efficiency GALtex_iso1_enzyme [cytosol] | several | - | phoE | -
D-galactose transport via diffusion (extracellular to periplasm) (iso2) | D-Galactose [extracellular space] + rev efficiency GALtex_iso2_enzyme [cytosol] <-> D-Galactose [periplasm] + fwd efficiency GALtex_iso2_enzyme [cytosol] | several | - | ompF | -
D-galactose transport via diffusion (extracellular to periplasm) (iso3) | D-Galactose [extracellular space] + rev efficiency GALtex_iso3_enzyme [cytosol] <-> D-Galactose [periplasm] + fwd efficiency GALtex_iso3_enzyme [cytosol] | several | - | ompN | -
D-galactose transport via diffusion (extracellular to periplasm) (iso4) | D-Galactose [extracellular space] + rev efficiency GALtex_iso4_enzyme [cytosol] <-> D-Galactose [periplasm] + fwd efficiency GALtex_iso4_enzyme [cytosol] | several | - | ompC | -
D-galactarte transport via diffusion (extracellular to periplasm) (iso1) | D-Galactarate [extracellular space] + rev efficiency GALCTtex_iso1_enzyme [cytosol] <-> D-Galactarate [periplasm] + fwd efficiency GALCTtex_iso1_enzyme [cytosol] | several | - | phoE | -
D-galactarte transport via diffusion (extracellular to periplasm) (iso2) | D-Galactarate [extracellular space] + rev efficiency GALCTtex_iso2_enzyme [cytosol] <-> D-Galactarate [periplasm] + fwd efficiency GALCTtex_iso2_enzyme [cytosol] | several | - | ompF | -
D-galactarte transport via diffusion (extracellular to periplasm) (iso3) | D-Galactarate [extracellular space] + rev efficiency GALCTtex_iso3_enzyme [cytosol] <-> D-Galactarate [periplasm] + fwd efficiency GALCTtex_iso3_enzyme [cytosol] | several | - | ompN | -
D-galactarte transport via diffusion (extracellular to periplasm) (iso4) | D-Galactarate [extracellular space] + rev efficiency GALCTtex_iso4_enzyme [cytosol] <-> D-Galactarate [periplasm] + fwd efficiency GALCTtex_iso4_enzyme [cytosol] | several | - | ompC | -
D-galactonate transport via diffusion (extracellular to periplasm) (iso1) | D-Galactonate [extracellular space] + rev efficiency GALCTNtex_iso1_enzyme [cytosol] <-> D-Galactonate [periplasm] + fwd efficiency GALCTNtex_iso1_enzyme [cytosol] | several | - | phoE | -
D-galactonate transport via diffusion (extracellular to periplasm) (iso2) | D-Galactonate [extracellular space] + rev efficiency GALCTNtex_iso2_enzyme [cytosol] <-> D-Galactonate [periplasm] + fwd efficiency GALCTNtex_iso2_enzyme [cytosol] | several | - | ompF | -
D-galactonate transport via diffusion (extracellular to periplasm) (iso3) | D-Galactonate [extracellular space] + rev efficiency GALCTNtex_iso3_enzyme [cytosol] <-> D-Galactonate [periplasm] + fwd efficiency GALCTNtex_iso3_enzyme [cytosol] | several | - | ompN | -
D-galactonate transport via diffusion (extracellular to periplasm) (iso4) | D-Galactonate [extracellular space] + rev efficiency GALCTNtex_iso4_enzyme [cytosol] <-> D-Galactonate [periplasm] + fwd efficiency GALCTNtex_iso4_enzyme [cytosol] | several | - | ompC | -
Galactitol transport via diffusion (extracellular to periplasm) (iso1) | Galactitol [extracellular space] + rev efficiency GALTtex_iso1_enzyme [cytosol] <-> Galactitol [periplasm] + fwd efficiency GALTtex_iso1_enzyme [cytosol] | several | - | phoE | -
Galactitol transport via diffusion (extracellular to periplasm) (iso2) | Galactitol [extracellular space] + rev efficiency GALTtex_iso2_enzyme [cytosol] <-> Galactitol [periplasm] + fwd efficiency GALTtex_iso2_enzyme [cytosol] | several | - | ompF | -
Galactitol transport via diffusion (extracellular to periplasm) (iso3) | Galactitol [extracellular space] + rev efficiency GALTtex_iso3_enzyme [cytosol] <-> Galactitol [periplasm] + fwd efficiency GALTtex_iso3_enzyme [cytosol] | several | - | ompN | -
Galactitol transport via diffusion (extracellular to periplasm) (iso4) | Galactitol [extracellular space] + rev efficiency GALTtex_iso4_enzyme [cytosol] <-> Galactitol [periplasm] + fwd efficiency GALTtex_iso4_enzyme [cytosol] | several | - | ompC | -
D-glucosamine transport via diffusion (extracellular to periplasm) (iso1) | D-Glucosamine [extracellular space] + rev efficiency GAMtex_iso1_enzyme [cytosol] <-> D-Glucosamine [periplasm] + fwd efficiency GAMtex_iso1_enzyme [cytosol] | several | - | phoE | -
D-glucosamine transport via diffusion (extracellular to periplasm) (iso2) | D-Glucosamine [extracellular space] + rev efficiency GAMtex_iso2_enzyme [cytosol] <-> D-Glucosamine [periplasm] + fwd efficiency GAMtex_iso2_enzyme [cytosol] | several | - | ompF | -
D-glucosamine transport via diffusion (extracellular to periplasm) (iso3) | D-Glucosamine [extracellular space] + rev efficiency GAMtex_iso3_enzyme [cytosol] <-> D-Glucosamine [periplasm] + fwd efficiency GAMtex_iso3_enzyme [cytosol] | several | - | ompN | -
D-glucosamine transport via diffusion (extracellular to periplasm) (iso4) | D-Glucosamine [extracellular space] + rev efficiency GAMtex_iso4_enzyme [cytosol] <-> D-Glucosamine [periplasm] + fwd efficiency GAMtex_iso4_enzyme [cytosol] | several | - | ompC | -
Gamma-butyrobetaine transport via diffusion (extracellular to periplasm) (iso1) | Gamma-butyrobetaine [extracellular space] + rev efficiency GBBTNtex_iso1_enzyme [cytosol] <-> Gamma-butyrobetaine [periplasm] + fwd efficiency GBBTNtex_iso1_enzyme [cytosol] | several | - | phoE | -
Gamma-butyrobetaine transport via diffusion (extracellular to periplasm) (iso2) | Gamma-butyrobetaine [extracellular space] + rev efficiency GBBTNtex_iso2_enzyme [cytosol] <-> Gamma-butyrobetaine [periplasm] + fwd efficiency GBBTNtex_iso2_enzyme [cytosol] | several | - | ompF | -
Gamma-butyrobetaine transport via diffusion (extracellular to periplasm) (iso3) | Gamma-butyrobetaine [extracellular space] + rev efficiency GBBTNtex_iso3_enzyme [cytosol] <-> Gamma-butyrobetaine [periplasm] + fwd efficiency GBBTNtex_iso3_enzyme [cytosol] | several | - | ompN | -
Gamma-butyrobetaine transport via diffusion (extracellular to periplasm) (iso4) | Gamma-butyrobetaine [extracellular space] + rev efficiency GBBTNtex_iso4_enzyme [cytosol] <-> Gamma-butyrobetaine [periplasm] + fwd efficiency GBBTNtex_iso4_enzyme [cytosol] | several | - | ompC | -
Indole transport via diffusion (extracellular to periplasm) (iso1) | Indole [extracellular space] + rev efficiency INDOLEtex_iso1_enzyme [cytosol] <-> Indole [periplasm] + fwd efficiency INDOLEtex_iso1_enzyme [cytosol] | several | - | phoE | -
Indole transport via diffusion (extracellular to periplasm) (iso2) | Indole [extracellular space] + rev efficiency INDOLEtex_iso2_enzyme [cytosol] <-> Indole [periplasm] + fwd efficiency INDOLEtex_iso2_enzyme [cytosol] | several | - | ompF | -
Indole transport via diffusion (extracellular to periplasm) (iso3) | Indole [extracellular space] + rev efficiency INDOLEtex_iso3_enzyme [cytosol] <-> Indole [periplasm] + fwd efficiency INDOLEtex_iso3_enzyme [cytosol] | several | - | ompN | -
Indole transport via diffusion (extracellular to periplasm) (iso4) | Indole [extracellular space] + rev efficiency INDOLEtex_iso4_enzyme [cytosol] <-> Indole [periplasm] + fwd efficiency INDOLEtex_iso4_enzyme [cytosol] | several | - | ompC | -
L-lactate transport via diffusion (extracellular to periplasm) (iso1) | L-Lactate [extracellular space] + rev efficiency L_LACtex_iso1_enzyme [cytosol] <-> L-Lactate [periplasm] + fwd efficiency L_LACtex_iso1_enzyme [cytosol] | several | - | phoE | -
L-lactate transport via diffusion (extracellular to periplasm) (iso2) | L-Lactate [extracellular space] + rev efficiency L_LACtex_iso2_enzyme [cytosol] <-> L-Lactate [periplasm] + fwd efficiency L_LACtex_iso2_enzyme [cytosol] | several | - | ompF | -
L-lactate transport via diffusion (extracellular to periplasm) (iso3) | L-Lactate [extracellular space] + rev efficiency L_LACtex_iso3_enzyme [cytosol] <-> L-Lactate [periplasm] + fwd efficiency L_LACtex_iso3_enzyme [cytosol] | several | - | ompN | -
L-lactate transport via diffusion (extracellular to periplasm) (iso4) | L-Lactate [extracellular space] + rev efficiency L_LACtex_iso4_enzyme [cytosol] <-> L-Lactate [periplasm] + fwd efficiency L_LACtex_iso4_enzyme [cytosol] | several | - | ompC | -
L-histidine transport via diffusion (extracellular to periplasm) (iso1) | L-Histidine [extracellular space] + rev efficiency HIStex_iso1_enzyme [cytosol] <-> L-Histidine [periplasm] + fwd efficiency HIStex_iso1_enzyme [cytosol] | several | - | phoE | -
L-histidine transport via diffusion (extracellular to periplasm) (iso2) | L-Histidine [extracellular space] + rev efficiency HIStex_iso2_enzyme [cytosol] <-> L-Histidine [periplasm] + fwd efficiency HIStex_iso2_enzyme [cytosol] | several | - | ompF | -
L-histidine transport via diffusion (extracellular to periplasm) (iso3) | L-Histidine [extracellular space] + rev efficiency HIStex_iso3_enzyme [cytosol] <-> L-Histidine [periplasm] + fwd efficiency HIStex_iso3_enzyme [cytosol] | several | - | ompN | -
L-histidine transport via diffusion (extracellular to periplasm) (iso4) | L-Histidine [extracellular space] + rev efficiency HIStex_iso4_enzyme [cytosol] <-> L-Histidine [periplasm] + fwd efficiency HIStex_iso4_enzyme [cytosol] | several | - | ompC | -
Hexanoate transport via diffusion (extracellular to periplasm) (iso1) | Hexanoate (n-C6:0) [extracellular space] + rev efficiency HXAtex_iso1_enzyme [cytosol] <-> Hexanoate (n-C6:0) [periplasm] + fwd efficiency HXAtex_iso1_enzyme [cytosol] | several | - | phoE | -
Hexanoate transport via diffusion (extracellular to periplasm) (iso2) | Hexanoate (n-C6:0) [extracellular space] + rev efficiency HXAtex_iso2_enzyme [cytosol] <-> Hexanoate (n-C6:0) [periplasm] + fwd efficiency HXAtex_iso2_enzyme [cytosol] | several | - | ompF | -
Hexanoate transport via diffusion (extracellular to periplasm) (iso3) | Hexanoate (n-C6:0) [extracellular space] + rev efficiency HXAtex_iso3_enzyme [cytosol] <-> Hexanoate (n-C6:0) [periplasm] + fwd efficiency HXAtex_iso3_enzyme [cytosol] | several | - | ompN | -
Hexanoate transport via diffusion (extracellular to periplasm) (iso4) | Hexanoate (n-C6:0) [extracellular space] + rev efficiency HXAtex_iso4_enzyme [cytosol] <-> Hexanoate (n-C6:0) [periplasm] + fwd efficiency HXAtex_iso4_enzyme [cytosol] | several | - | ompC | -
Hypoxanthine transport via diffusion (extracellular to periplasm) (iso1) | Hypoxanthine [extracellular space] + rev efficiency HYXNtex_iso1_enzyme [cytosol] <-> Hypoxanthine [periplasm] + fwd efficiency HYXNtex_iso1_enzyme [cytosol] | several | - | phoE | -
Hypoxanthine transport via diffusion (extracellular to periplasm) (iso2) | Hypoxanthine [extracellular space] + rev efficiency HYXNtex_iso2_enzyme [cytosol] <-> Hypoxanthine [periplasm] + fwd efficiency HYXNtex_iso2_enzyme [cytosol] | several | - | ompF | -
Hypoxanthine transport via diffusion (extracellular to periplasm) (iso3) | Hypoxanthine [extracellular space] + rev efficiency HYXNtex_iso3_enzyme [cytosol] <-> Hypoxanthine [periplasm] + fwd efficiency HYXNtex_iso3_enzyme [cytosol] | several | - | ompN | -
Hypoxanthine transport via diffusion (extracellular to periplasm) (iso4) | Hypoxanthine [extracellular space] + rev efficiency HYXNtex_iso4_enzyme [cytosol] <-> Hypoxanthine [periplasm] + fwd efficiency HYXNtex_iso4_enzyme [cytosol] | several | - | ompC | -
L-idonate transport via diffusion (extracellular to periplasm) (iso1) | L-Idonate [extracellular space] + rev efficiency IDONtex_iso1_enzyme [cytosol] <-> L-Idonate [periplasm] + fwd efficiency IDONtex_iso1_enzyme [cytosol] | several | - | phoE | -
L-idonate transport via diffusion (extracellular to periplasm) (iso2) | L-Idonate [extracellular space] + rev efficiency IDONtex_iso2_enzyme [cytosol] <-> L-Idonate [periplasm] + fwd efficiency IDONtex_iso2_enzyme [cytosol] | several | - | ompF | -
L-idonate transport via diffusion (extracellular to periplasm) (iso3) | L-Idonate [extracellular space] + rev efficiency IDONtex_iso3_enzyme [cytosol] <-> L-Idonate [periplasm] + fwd efficiency IDONtex_iso3_enzyme [cytosol] | several | - | ompN | -
L-idonate transport via diffusion (extracellular to periplasm) (iso4) | L-Idonate [extracellular space] + rev efficiency IDONtex_iso4_enzyme [cytosol] <-> L-Idonate [periplasm] + fwd efficiency IDONtex_iso4_enzyme [cytosol] | several | - | ompC | -